# Cardiolipin Biosynthesis CL(12:0/14:0/20:0/20:0) (SMP0005506, PW006304)

Organism: Saccharomyces cerevisiae
Category: Metabolite Pathway / Metabolic

## Summary
The biosynthesis of cardiolipin (CL) begins in the endoplasmic reticulum. Glycerone phosphate interacts with an NADPH resulting in the release of NADP and glycerol 3-phosphate. Glycerol 3-phosphate reacts with glycerol-3-phosphate O-acyltransferase resulting in the release of 1-acyl-sn-glycerol 3-phosphate (lysophosphatidic acid or LysoPA). The resulting compound reacts with an acyl-CoA via lysophosphatidate acyltransferase, resulting in the release of a phosphatidic acid (PA or 1,2-diacyl-sn-glycerol 3-phosphate). Phosphatidic acid is transported to the mitochondrial outer membrane. Once in, it gets transported into the mitochondrial inner membrane. The phosphatidic acid reacts with cytidine triphosphate through a phosphatidate cytidyltransferase resulting in the release of a CDP-diacylglycerol (CDP-DG). The resulting compound reacts with a glycerol 3-phosphate through a CDP-diacylglycerol-glycerol-3-phosphate 3-phosphatidyltransferase resulting in the release of cytidine monophosphate and phosphatidylglycerophosphate (PGP). PGP reacts with phosphatidylglycerophosphatase GEP4 resulting in the release of phosphatidylglycerol (PG). PG reacts with a CDP-DG through a cardiolipin synthase resulting in the release of CL and cytidine monophosphate. Cardiolipin remodelling begins with the removal of an acyl chain to form 1-monolysocardiolipin (1-MLCL) via the lipase Cld1p. This is followed by the enzyme Taz1p transferring an acyl chain from a phospholipid (e.g. phosphatidylcholine) to reform cardiolipin.

## Steps
1. Hydrogen Ion + Glycerone phosphate + NADPH => NADP + Glycerol 3-phosphate
2. (2E)-Hexadecenoyl-CoA + Glycerol 3-phosphate => Coenzyme A + 1-palmitoylglycerol 3-phosphate; enzyme: Glycerol-3-phosphate O-acyltransferase (GPT2, SCT1)
3. Palmityl-CoA + 1-palmitoylglycerol 3-phosphate => Coenzyme A + PA(12:0/14:0); enzyme: oleoyl-CoA: lysophosphatidate acyltransferase (LOA1, ALE1, TGL4, SLC1, TGL5)
4. Transport: PA(12:0/14:0) [Mitochondrial Outer Membrane] => PA(12:0/14:0) [Inner Membrane]; transporter: Ups1/Mdm35p heterodimer (UPS1, MDM35)
5. Transport: PA(12:0/14:0) [Endoplasmic Reticulum] => PA(12:0/14:0) [Mitochondrial Outer Membrane]; transporter: ERMES COMPLEX (MMM1, MDM12, MDM10, MDM34)
6. Cytidine triphosphate + Hydrogen Ion + PA(12:0/14:0) => CDP-DG(12:0/14:0) + Pyrophosphate; enzyme: Phosphatidate cytidylyltransferase (CDS1, TAM41); EC 2.7.7.41
7. CDP-DG(12:0/14:0) + Glycerol 3-phosphate => Cytidine monophosphate + PGP(16:0/16:0) + Hydrogen Ion; enzyme: CDP-diacylglycerol--glycerol-3-phosphate 3-phosphatidyltransferase (PGS1); EC 2.7.8.5
8. Water + PGP(16:0/16:0) => PG(16:0/16:0) + Phosphate; enzyme: Phosphatidylglycerophosphatase GEP4, mitochondrial (GEP4); EC 3.1.3.27
9. PG(16:0/16:0) + CDP-DG(20:0/20:0) => Cytidine monophosphate + Hydrogen Ion + CL(12:0/14:0/20:0/20:0); enzyme: Cardiolipin synthase (CMP-forming) (CRD1); EC 2.7.8.41
10. CL(12:0/14:0/20:0/20:0) => CL(12:0/14:0/20:0/20:0) (the change is not specified)
11. CL(12:0/14:0/20:0/20:0) => 1-MLCL(0:0/14:0/20:0/20:0); enzyme: lipase Cldp1 (CENPK1137D_3078)
12. 1-MLCL(0:0/14:0/20:0/20:0) => 2-MLCL(14:0/20:0/20:0/0:0)
13. 2-MLCL(14:0/20:0/20:0/0:0) => 2-MLCL(14:0/20:0/20:0/0:0) (the change is not specified)
14. 2-MLCL(14:0/20:0/20:0/0:0) => CL(12:0/14:0/20:0/20:0); enzyme: transacylase Taz1p (CENPK1137D_1833)

## Proteins
Glycerol-3-phosphate O-acyltransferase 2 (GPT2, P36148); Glycerol-3-phosphate O-acyltransferase 1 (SCT1, P32784); acyl-CoA:lyso-phospholipid acyltransferase (ALE1, Q08548); Probable 1-acyl-sn-glycerol-3-phosphate acyltransferase (SLC1, P33333); Lipase 4 (TGL4, P36165); Lysophosphatidic acid:oleoyl-CoA acyltransferase 1 (LOA1, Q06508); Lipase 5 (TGL5, Q12043); CDP-diacylglycerol--glycerol-3-phosphate 3-phosphatidyltransferase (PGS1, P25578); Phosphatidate cytidylyltransferase, mitochondrial (TAM41, P53230); Phosphatidylglycerophosphatase GEP4, mitochondrial (GEP4, P38812); Protein UPS1, mitochondrial (UPS1, Q05776); Mitochondrial distribution and morphology protein 34 (MDM34, P53083); Phosphatidate cytidylyltransferase (CDS1, P38221); Mitochondrial distribution and morphology protein 35 (MDM35, O60200); Maintenance of mitochondrial morphology protein 1 (MMM1, P41800); Mitochondrial distribution and morphology protein 10 (MDM10, P18409); Mitochondrial distribution and morphology protein 12 (MDM12, Q92328); Cardiolipin synthase (CMP-forming) (CRD1, Q07560); lipase Cldp1 (CENPK1137D_3078, N1P9W4); transacylase Taz1p (CENPK1137D_1833, N1NWI7)

## Metabolites
(2E)-Hexadecenoyl-CoA; 1-MLCL(0:0/14:0/20:0/20:0); 1-palmitoylglycerol 3-phosphate; 2-MLCL(14:0/20:0/20:0/0:0); CDP-DG(12:0/14:0); CDP-DG(20:0/20:0); CL(12:0/14:0/20:0/20:0); Coenzyme A; Cytidine monophosphate; Cytidine triphosphate; Glycerol 3-phosphate; Glycerone phosphate; Hydrogen Ion; NADP; NADPH; PA(12:0/14:0); PG(16:0/16:0); PGP(16:0/16:0); Palmityl-CoA; Phosphate; Pyrophosphate; Water

## References
PMID 8196651, PMID 7961476, PMID 15210723, PMID 7476212, PMID 8789261, PMID 9169874, PMID 11544256, PMID 8196765, PMID 24374639, PMID 7608137, PMID 1332308, PMID 8972579, PMID 8203164